Sulfur metabolism in Bacillus cereus H3081 97
Subsystem of AGORA2 Bacillus cereus H3081 97, a genome-scale metabolic model of Bacillus cereus H3081 97, version 2.01. It holds 11 reactions and 27 genes.

1. S-Alkyl-L-cysteine S-oxide alkyl-sulfenate-lyase
   S-Alkyl-L-cysteine S-oxide <=> 2-aminoacrylic acid + Alkyl sulfenate  (cytosol)
   Genes: BCH308197_RS15555 or WP_001201909.1 or BCH308197_RS23685 or WP_001993366.1 or WP_000122291.1

2. thiol-containing-reductant:hydroperoxide oxidoreductase
   2 Aryl thiol + Hydroperoxide <=> H2O + alcohol + Oxidized thiol-containing reductant (R-S-S-R)  (cytosol)
   Genes: WP_000924421.1 or WP_000633716.1 or WP_001133472.1

3. 2-mercaptoethanesulfonate,acetoacetate:NADP+ oxidoreductase
   Acetoacetate + Coenzyme M + NADP+ <=> CO2 + NADPH + 2-(2-Oxopropylthio)ethanesulfonate  (cytosol)
   Genes: WP_001288072.1

4. S-Methyl-3-phospho-1-thio-D-glycerate phosphohydrolase
   H2O + S-Methyl-3-phospho-1-thio-D-glycerate <=> H+ + S-Methyl-1-thio-D-glycerate + phosphate  (cytosol)
   Genes: WP_000288837.1 or BCH308197_RS25160 or WP_001024262.1

5. Sulfoacetaldehyde acetyltransferase, EC 2.3.3.15
   phosphate + Sulfoacetaldehyde => Acetyl phosphate + H+ + Sulfite  (cytosol)
   Genes: BCH308197_RS02820

6. Sulfite reductase (ferredoxin), EC 1.8.7.1
   3 Oxidized ferredoxin + 3 H2O + Hydrogen sulfide <=> 3 Reduced ferredoxin + 2 H+ + Sulfite  (cytosol)
   Genes: BCH308197_RS21810

7. sulfite reductase (NADPH2), EC 1.8.2.2
   3 H2O + Hydrogen sulfide + 3 NADP+ <=> 5 H+ + 3 NADPH + Sulfite  (cytosol)
   Genes: unknown gene and BCH308197_RS20040

8. Thiosulfate thiol sulfurtransferase
   2 Reduced glutathione + thiosulfate(2-) <=> Oxidized glutathione + Hydrogen sulfide + Sulfite  (cytosol)
   Genes: WP_000973746.1 or WP_000439906.1 or BCH308197_RS13275 or BCH308197_RS13110 or WP_001020761.1

9. FMN-dependent monooxygenase taurine
   Reduced FMN + O2 + Taurine => Aminoacetaldehyde + FMN + H2O + H+ + Sulfite  (cytosol)
   Genes: BCH308197_RS00365 or WP_000422270.1

10. AMP,sulfite:thioredoxin-disulfide oxidoreductase(adenosine-5-phosphosulfate-forming), EC 1.8.4.10
   H2O + Phosphoadenosine phosphosulfate + Reduced thioredoxin => AMP + 2 H+ + phosphate + Sulfite + Oxidized thioredoxin  (cytosol)
   Genes: BCH308197_RS21795 and BCH308197_RS21795

11. Thioredoxin reductase (EC 1.8.1.9)
   H+ + NADPH + Oxidized thioredoxin <=> NADP+ + Reduced thioredoxin  (cytosol)
   Genes: BCH308197_RS03740 or BCH308197_RS17495 or BCH308197_RS15450 or BCH308197_RS06475

Genes: BCH308197_RS15555, WP_001201909.1, BCH308197_RS23685, WP_001993366.1, WP_000122291.1, BCH308197_RS21810, WP_000924421.1, WP_000633716.1, WP_001133472.1, WP_001288072.1, WP_000288837.1, BCH308197_RS25160, WP_001024262.1, BCH308197_RS21795, BCH308197_RS02820, BCH308197_RS20040, BCH308197_RS00365, WP_000422270.1, BCH308197_RS03740, BCH308197_RS17495, BCH308197_RS15450, BCH308197_RS06475, WP_000973746.1, WP_000439906.1, BCH308197_RS13275, BCH308197_RS13110, WP_001020761.1